Pathway: Starch and sucrose metabolism - Xanthomonas oryzae pv. oryzae PXO86
KEGG pathway xoy00500
Organism: Xanthomonas oryzae pv. oryzae PXO86 (Prokaryotes > Bacteria > other Gammaproteobacteria > Xanthomonas)
Genes are placed on KEGG's reference pathway by orthology. The organism may not use every step.
Class: Metabolism > Carbohydrate metabolism

Trehalose biosynthesis, D-glucose-1P => trehalose (module M00565, partly present):
1. D-Glucose 1-phosphate => ADP-glucose. Reaction R00948. No gene is listed for this step.
2. ADP-glucose => Amylose. ADP-glucose + Amylose <=> ADP + Amylose (R02421, EC 2.4.1.21). Catalysed by starch synthase: AZ54_00550.
3. Amylose <=> Starch (R02110, EC 2.4.1.18). Catalysed by 1,4-alpha-glucan branching enzyme: AZ54_00935, AZ54_00555.
4. Starch => Maltodextrin. Starch + n H2O <=> (n+1) Maltodextrin (R11261, EC 3.2.1.68). Catalysed by isoamylase: AZ54_07085, AZ54_00580.
5. Maltodextrin <=> 1-alpha-D-[(1->4)-alpha-D-Glucosyl](n-1)-alpha-D-glucopyranoside (R01824, EC 5.4.99.15). Catalysed by (1->4)-alpha-D-glucan 1-alpha-D-glucosylmutase: AZ54_00570.
6. 1-alpha-D-[(1->4)-alpha-D-Glucosyl](n-1)-alpha-D-glucopyranoside => alpha,alpha-Trehalose. 1-alpha-D-[(1->4)-alpha-D-Glucosyl](n-1)-alpha-D-glucopyranoside + H2O <=> alpha,alpha-Trehalose + Maltodextrin (R11256, EC 3.2.1.141). Catalysed by maltooligosyltrehalose trehalohydrolase: AZ54_00560.

Further reactions:
- D-Glucose 1-phosphate => UDP-glucose. UTP + D-Glucose 1-phosphate <=> Diphosphate + UDP-glucose (R00289, EC 2.7.7.9). Catalysed by UTP--glucose-1-phosphate uridylyltransferase: AZ54_11890.
- Starch => D-Glucose 1-phosphate. Starch + Orthophosphate <=> Amylose + D-Glucose 1-phosphate (R02111, EC 2.4.1.1). Catalysed by 4-alpha-glucanotransferase: AZ54_00565.
- D-Glucose 1-phosphate <=> D-Glucose 6-phosphate (R08639, EC 5.4.2.2). Catalysed by phosphomannomutase / phosphoglucomutase: AZ54_22570, AZ54_20815.
- D-Glucose => D-Glucose 6-phosphate. ATP + D-Glucose <=> ADP + D-Glucose 6-phosphate (R00299, EC 2.7.1.2). Catalysed by glucokinase: AZ54_15585, AZ54_12625.
- alpha,alpha-Trehalose => D-Glucose. alpha,alpha-Trehalose + H2O <=> 2 D-Glucose (R00010, EC 3.2.1.28). Catalysed by alpha,alpha-trehalase: treF (AZ54_03695).
- D-Glucose 6-phosphate <=> D-Fructose 6-phosphate (R00771, EC 5.3.1.9). Catalysed by glucose-6-phosphate isomerase: AZ54_13005.
- UDP-glucose + D-Glucose 6-phosphate => alpha,alpha'-Trehalose 6-phosphate. UDP-glucose + alpha-D-Glucose 6-phosphate <=> UDP + alpha,alpha'-Trehalose 6-phosphate (R02737, EC 2.4.1.15). Catalysed by trehalose 6-phosphate synthase: AZ54_16425.
- alpha,alpha'-Trehalose 6-phosphate => alpha,alpha-Trehalose. alpha,alpha'-Trehalose 6-phosphate + H2O <=> alpha,alpha-Trehalose + Orthophosphate (R02778, EC 3.1.3.12). Catalysed by trehalose 6-phosphate phosphatase: AZ54_16415.
- alpha-Maltose 1-phosphate => Amylose. alpha-Maltose 1-phosphate + Amylose(n) <=> Orthophosphate + Amylose(n+2) (R09994, EC 2.4.99.16). Catalysed by starch synthase (maltosyl-transferring): AZ54_00945.
- Cellulose => Cellobiose. Cellulose + H2O <=> Cellulose + Cellobiose (R02886, EC 3.2.1.91). Catalysed by cellulose 1,4-beta-cellobiosidase: AZ54_03655.
- Cellobiose => D-Glucose. Cellobiose + H2O <=> 2 D-Glucose (R00306, EC 3.2.1.21). Catalysed by beta-glucosidase: AZ54_15615, AZ54_01815, AZ54_03170, AZ54_12955, AZ54_12980.
- Cellulose => Cellodextrin. Cellulose + H2O <=> Cellulose + Cellodextrin (R11307, EC 3.2.1.4). Catalysed by endoglucanase: AZ54_03765, AZ54_23725, AZ54_23715, AZ54_23720.
- Cellodextrin => Cellobiose + D-Glucose. Cellodextrin + (n-2) H2O <=> (n-2) D-Glucose + Cellobiose (R02887, EC 3.2.1.21). Catalysed by beta-glucosidase: AZ54_15615, AZ54_01815, AZ54_03170, AZ54_12955, AZ54_12980.
- Cellodextrin <=> Cellobiose (R11308, EC 3.2.1.4, 3.2.1.91). Catalysed by endoglucanase: AZ54_03765, AZ54_23725, AZ54_23715, AZ54_23720; cellulose 1,4-beta-cellobiosidase: AZ54_03655.
- Starch <=> Dextrin + Maltose (R02112, EC 3.2.1.1). Catalysed by maltose alpha-D-glucosyltransferase / alpha-amylase: AZ54_00940.
- Maltose <=> alpha,alpha-Trehalose (R01557, EC 5.4.99.16). Catalysed by maltose alpha-D-glucosyltransferase / alpha-amylase: AZ54_00940.
- Maltose => D-Glucose + Amylose. Amylose + n D-Glucose <=> n Maltose (R05196, EC 2.4.1.25). Catalysed by 4-alpha-glucanotransferase: AZ54_00565.
- Maltodextrin => Maltose. Maltodextrin + H2O <=> Maltose (R11262, EC 3.2.1.1). Catalysed by maltose alpha-D-glucosyltransferase / alpha-amylase: AZ54_00940.
- D-Fructose => D-Fructose 6-phosphate. ATP + D-Fructose <=> ADP + D-Fructose 6-phosphate (R00760, EC 2.7.1.4). Catalysed by fructokinase: AZ54_14100.
- Sucrose => D-Fructose + Amylose. Sucrose + Amylose <=> D-Fructose + Amylose (R01823, EC 2.4.1.4). Catalysed by amylosucrase: AZ54_19075.
- beta-D-Glucoside => D-Glucose. beta-D-Glucoside + H2O <=> D-Glucose + ROH (R03527, EC 3.2.1.21). Catalysed by beta-glucosidase: AZ54_15615, AZ54_01815, AZ54_03170, AZ54_12955, AZ54_12980.

Compounds on the reference map, across all species:
UDP-glucose; D-Glucose; D-Fructose 6-phosphate; Sucrose; D-Glucose 6-phosphate; D-Fructose; D-Glucose 1-phosphate; Cellobiose; Maltose; Isomaltose; Starch; Dextran; GDP-glucose; ADP-glucose; CDP-glucose; beta-D-Glucose 1-phosphate; alpha,alpha'-Trehalose 6-phosphate; Amylose; Dextrin; Cellulose; beta-D-Glucoside; 1,3-beta-D-Glucan; Cyclomaltodextrin; alpha,alpha-Trehalose; alpha-D-Glucose 1,6-bisphosphate; Levanbiose; Cellodextrin; Maltodextrin; Sucrose 6'-phosphate; Maltose 6'-phosphate; (2,1-beta-D-Fructosyl)n; 6-Phospho-beta-D-glucosyl-(1,4)-D-glucose; 3-Ketosucrose; Levan; 1-alpha-D-[(1->4)-alpha-D-Glucosyl](n-1)-alpha-D-glucopyranoside; Sucrose 6-phosphate; alpha-Maltose 1-phosphate

Related pathways:
- Glycolysis / Gluconeogenesis; Amino sugar and nucleotide sugar metabolism
